One subsystem of AGORA 1.03 Tropheryma whipplei str. Twist, a genome-scale metabolic model of Tropheryma whipplei str. Twist: 3 reactions and 1 gene.

1. Guanine Phosphoribosyltransferase, EC 2.4.2.22, 2.4.2.7, 2.4.2.8
   Guanine + 5-Phospho-alpha-D-ribose 1-diphosphate → GMP + Diphosphate  (cytosol)
   Genes: g.338.peg.588

2. Hypoxanthine Phosphoribosyltransferase (Hypoxanthine), EC 2.4.2.8
   Hypoxanthine + 5-Phospho-alpha-D-ribose 1-diphosphate → IMP + Diphosphate  (cytosol)
   Genes: g.338.peg.588

3. uracil phosphoribosyltransferase, EC 2.4.2.9
   5-Phospho-alpha-D-ribose 1-diphosphate + uracil → Diphosphate + UMP  (cytosol)

Subsystem: Nucleotide salvage pathway